ecModel_batch (SysBioChalmers/EnzymeConstrained_humanModels): Reactions with no subsystem (part 2 of 5)
Organism: Homo sapiens
1887 reactions and 1887 genes.

382. draw_prot_P10746
   28.6274 prot_pool → prot_P10746  (extracellular)
   Genes: UROS

383. draw_prot_P10768
   31.4624 prot_pool → prot_P10768  (extracellular)
   Genes: ESD

384. draw_prot_P11117
   48.3439 prot_pool → prot_P11117  (extracellular)
   Genes: ACP2

385. draw_prot_P11172
   52.2211 prot_pool → prot_P11172  (extracellular)
   Genes: UMPS

386. draw_prot_P11177
   39.2331 prot_pool → prot_P11177  (extracellular)
   Genes: PDHB

387. draw_prot_P11182
   53.4865 prot_pool → prot_P11182  (extracellular)
   Genes: DBT

388. draw_prot_P11216
   96.6949 prot_pool → prot_P11216  (extracellular)
   Genes: PYGB

389. draw_prot_P11274
   142.818 prot_pool → prot_P11274  (extracellular)
   Genes: BCR

390. draw_prot_P11309
   45.4122 prot_pool → prot_P11309  (extracellular)
   Genes: PIM1

391. draw_prot_P11310
   46.5878 prot_pool → prot_P11310  (extracellular)
   Genes: ACADM

392. draw_prot_P11362
   91.8671 prot_pool → prot_P11362  (extracellular)
   Genes: FGFR1

393. draw_prot_P11413
   59.2561 prot_pool → prot_P11413  (extracellular)
   Genes: G6PD

394. draw_prot_P11498
   129.632 prot_pool → prot_P11498  (extracellular)
   Genes: PC

395. draw_prot_P11586
   101.558 prot_pool → prot_P11586  (extracellular)
   Genes: MTHFD1

396. draw_prot_P11766
   39.7237 prot_pool → prot_P11766  (extracellular)
   Genes: ADH5

397. draw_prot_P11801
   48.0348 prot_pool → prot_P11801  (extracellular)
   Genes: PSKH1

398. draw_prot_P11802
   33.7296 prot_pool → prot_P11802  (extracellular)
   Genes: CDK4

399. draw_prot_P11908
   34.7689 prot_pool → prot_P11908  (extracellular)
   Genes: PRPS2

400. draw_prot_P11926
   51.1477 prot_pool → prot_P11926  (extracellular)
   Genes: ODC1

401. draw_prot_P12074
   12.1547 prot_pool → prot_P12074  (extracellular)
   Genes: COX6A1

402. draw_prot_P12081
   57.4099 prot_pool → prot_P12081  (extracellular)
   Genes: HARS1

403. draw_prot_P12268
   55.8045 prot_pool → prot_P12268  (extracellular)
   Genes: IMPDH2

404. draw_prot_P12270
   267.29 prot_pool → prot_P12270  (extracellular)
   Genes: TPR

405. draw_prot_P12277
   42.6439 prot_pool → prot_P12277  (extracellular)
   Genes: CKB

406. draw_prot_P12694
   50.4706 prot_pool → prot_P12694  (extracellular)
   Genes: BCKDHA

407. draw_prot_P12931
   59.8341 prot_pool → prot_P12931  (extracellular)
   Genes: SRC

408. draw_prot_P12955
   54.5477 prot_pool → prot_P12955  (extracellular)
   Genes: PEPD

409. draw_prot_P13073
   19.5765 prot_pool → prot_P13073  (extracellular)
   Genes: COX4I1

410. draw_prot_P13196
   70.5804 prot_pool → prot_P13196  (extracellular)
   Genes: ALAS1

411. draw_prot_P13497
   111.247 prot_pool → prot_P13497  (extracellular)
   Genes: BMP1

412. draw_prot_P13639
   95.3373 prot_pool → prot_P13639  (extracellular)
   Genes: EEF2

413. draw_prot_P13674
   61.0486 prot_pool → prot_P13674  (extracellular)
   Genes: P4HA1

414. draw_prot_P13716
   36.2947 prot_pool → prot_P13716  (extracellular)
   Genes: ALAD

415. draw_prot_P13804
   35.0792 prot_pool → prot_P13804  (extracellular)
   Genes: ETFA

416. draw_prot_P13807
   83.7847 prot_pool → prot_P13807  (extracellular)
   Genes: GYS1

417. draw_prot_P13861
   45.518 prot_pool → prot_P13861  (extracellular)
   Genes: PRKAR2A

418. draw_prot_P13929
   46.9864 prot_pool → prot_P13929  (extracellular)
   Genes: ENO3

419. draw_prot_P13995
   37.8948 prot_pool → prot_P13995  (extracellular)
   Genes: MTHFD2

420. draw_prot_P14060
   42.2511 prot_pool → prot_P14060  (extracellular)
   Genes: HSD3B1

421. draw_prot_P14314
   59.4248 prot_pool → prot_P14314  (extracellular)
   Genes: PRKCSH

422. draw_prot_P14324
   48.275 prot_pool → prot_P14324  (extracellular)
   Genes: FDPS

423. draw_prot_P14550
   36.5727 prot_pool → prot_P14550  (extracellular)
   Genes: AKR1A1

424. draw_prot_P14618
   57.9364 prot_pool → prot_P14618  (extracellular)
   Genes: PKM

425. draw_prot_P14621
   11.1394 prot_pool → prot_P14621  (extracellular)
   Genes: ACYP2

426. draw_prot_P14854
   10.1923 prot_pool → prot_P14854  (extracellular)
   Genes: COX6B1

427. draw_prot_P14868
   57.1357 prot_pool → prot_P14868  (extracellular)
   Genes: DARS1

428. draw_prot_P14902
   45.3259 prot_pool → prot_P14902  (extracellular)
   Genes: IDO1

429. draw_prot_P14927
   13.5303 prot_pool → prot_P14927  (extracellular)
   Genes: UQCRB

430. draw_prot_P15056
   84.4363 prot_pool → prot_P15056  (extracellular)
   Genes: BRAF

431. draw_prot_P15104
   42.064 prot_pool → prot_P15104  (extracellular)
   Genes: GLUL

432. draw_prot_P15121
   35.853 prot_pool → prot_P15121  (extracellular)
   Genes: AKR1B1

433. draw_prot_P15144
   109.538 prot_pool → prot_P15144  (extracellular)
   Genes: ANPEP

434. draw_prot_P15289
   53.5879 prot_pool → prot_P15289  (extracellular)
   Genes: ARSA

435. draw_prot_P15291
   43.92 prot_pool → prot_P15291  (extracellular)
   Genes: B4GALT1

436. draw_prot_P15428
   28.977 prot_pool → prot_P15428  (extracellular)
   Genes: HPGD

437. draw_prot_P15531
   17.1485 prot_pool → prot_P15531  (extracellular)
   Genes: NME1

438. draw_prot_P15559
   30.8673 prot_pool → prot_P15559  (extracellular)
   Genes: NQO1

439. draw_prot_P15586
   62.0815 prot_pool → prot_P15586  (extracellular)
   Genes: GNS

440. draw_prot_P15735
   46.4419 prot_pool → prot_P15735  (extracellular)
   Genes: PHKG2

441. draw_prot_P15848
   59.6868 prot_pool → prot_P15848  (extracellular)
   Genes: ARSB

442. draw_prot_P15954
   7.24541 prot_pool → prot_P15954  (extracellular)
   Genes: COX7C

443. draw_prot_P16152
   30.3746 prot_pool → prot_P16152  (extracellular)
   Genes: CBR1

444. draw_prot_P16219
   44.2969 prot_pool → prot_P16219  (extracellular)
   Genes: ACADS

445. draw_prot_P16278
   76.0742 prot_pool → prot_P16278  (extracellular)
   Genes: GLB1

446. draw_prot_P16298
   59.0237 prot_pool → prot_P16298  (extracellular)
   Genes: PPP3CB

447. draw_prot_P16591
   94.6369 prot_pool → prot_P16591  (extracellular)
   Genes: FER

448. draw_prot_P16615
   114.756 prot_pool → prot_P16615  (extracellular)
   Genes: ATP2A2

449. draw_prot_P16662
   60.694 prot_pool → prot_P16662  (extracellular)
   Genes: UGT2B7

450. draw_prot_P16930
   46.374 prot_pool → prot_P16930  (extracellular)
   Genes: FAH

451. draw_prot_P17050
   46.5644 prot_pool → prot_P17050  (extracellular)
   Genes: NAGA

452. draw_prot_P17174
   46.247 prot_pool → prot_P17174  (extracellular)
   Genes: GOT1

453. draw_prot_P17252
   76.7491 prot_pool → prot_P17252  (extracellular)
   Genes: PRKCA

454. draw_prot_P17405
   69.7517 prot_pool → prot_P17405  (extracellular)
   Genes: SMPD1

455. draw_prot_P17516
   37.0664 prot_pool → prot_P17516  (extracellular)
   Genes: AKR1C4

456. draw_prot_P17568
   16.4019 prot_pool → prot_P17568  (extracellular)
   Genes: NDUFB7

457. draw_prot_P17612
   40.5891 prot_pool → prot_P17612  (extracellular)
   Genes: PRKACA

458. draw_prot_P17706
   48.4728 prot_pool → prot_P17706  (extracellular)
   Genes: PTPN2

459. draw_prot_P17707
   38.3392 prot_pool → prot_P17707  (extracellular)
   Genes: AMD1

460. draw_prot_P17752
   50.9846 prot_pool → prot_P17752  (extracellular)
   Genes: TPH1

461. draw_prot_P17812
   66.6897 prot_pool → prot_P17812  (extracellular)
   Genes: CTPS1

462. draw_prot_P17858
   85.0176 prot_pool → prot_P17858  (extracellular)
   Genes: PFKL

463. draw_prot_P17900
   20.8383 prot_pool → prot_P17900  (extracellular)
   Genes: GM2A

464. draw_prot_P18031
   49.9664 prot_pool → prot_P18031  (extracellular)
   Genes: PTPN1

465. draw_prot_P18405
   29.4583 prot_pool → prot_P18405  (extracellular)
   Genes: SRD5A1

466. draw_prot_P18433
   90.5989 prot_pool → prot_P18433  (extracellular)
   Genes: PTPRA

467. draw_prot_P18669
   28.8037 prot_pool → prot_P18669  (extracellular)
   Genes: PGAM1

468. draw_prot_P18827
   32.4613 prot_pool → prot_P18827  (extracellular)
   Genes: SDC1

469. draw_prot_P18859
   12.5873 prot_pool → prot_P18859  (extracellular)
   Genes: ATP5PF

470. draw_prot_P19174
   148.531 prot_pool → prot_P19174  (extracellular)
   Genes: PLCG1

471. draw_prot_P19224
   60.7501 prot_pool → prot_P19224  (extracellular)
   Genes: UGT1A6

472. draw_prot_P19367
   102.485 prot_pool → prot_P19367  (extracellular)
   Genes: HK1

473. draw_prot_P19387
   31.4409 prot_pool → prot_P19387  (extracellular)
   Genes: POLR2C

474. draw_prot_P19388
   24.551 prot_pool → prot_P19388  (extracellular)
   Genes: POLR2E

475. draw_prot_P19404
   27.3913 prot_pool → prot_P19404  (extracellular)
   Genes: NDUFV2

476. draw_prot_P19440
   61.4097 prot_pool → prot_P19440  (extracellular)
   Genes: GGT1

477. draw_prot_P19525
   62.0935 prot_pool → prot_P19525  (extracellular)
   Genes: EIF2AK2

478. draw_prot_P19526
   41.2512 prot_pool → prot_P19526  (extracellular)
   Genes: FUT1

479. draw_prot_P19623
   33.8244 prot_pool → prot_P19623  (extracellular)
   Genes: SRM

480. draw_prot_P19784
   41.2128 prot_pool → prot_P19784  (extracellular)
   Genes: CSNK2A2

481. draw_prot_P19971
   49.9554 prot_pool → prot_P19971  (extracellular)
   Genes: TYMP

482. draw_prot_P20020
   138.754 prot_pool → prot_P20020  (extracellular)
   Genes: ATP2B1

483. draw_prot_P20674
   16.762 prot_pool → prot_P20674  (extracellular)
   Genes: COX5A

484. draw_prot_P20711
   53.9259 prot_pool → prot_P20711  (extracellular)
   Genes: DDC

485. draw_prot_P20815
   57.108 prot_pool → prot_P20815  (extracellular)
   Genes: CYP3A5

486. draw_prot_P20839
   55.4053 prot_pool → prot_P20839  (extracellular)
   Genes: IMPDH1

487. draw_prot_P20933
   37.208 prot_pool → prot_P20933  (extracellular)
   Genes: AGA

488. draw_prot_P21127
   92.706 prot_pool → prot_P21127  (extracellular)
   Genes: CDK11B

489. draw_prot_P21266
   26.5593 prot_pool → prot_P21266  (extracellular)
   Genes: GSTM3

490. draw_prot_P21281
   56.5003 prot_pool → prot_P21281  (extracellular)
   Genes: ATP6V1B2

491. draw_prot_P21283
   43.9411 prot_pool → prot_P21283  (extracellular)
   Genes: ATP6V1C1

492. draw_prot_P21397
   59.6809 prot_pool → prot_P21397  (extracellular)
   Genes: MAOA

493. draw_prot_P21399
   98.3979 prot_pool → prot_P21399  (extracellular)
   Genes: ACO1

494. draw_prot_P21549
   43.0097 prot_pool → prot_P21549  (extracellular)
   Genes: AGXT

495. draw_prot_P21589
   63.3671 prot_pool → prot_P21589  (extracellular)
   Genes: NT5E

496. draw_prot_P21673
   20.0238 prot_pool → prot_P21673  (extracellular)
   Genes: SAT1

497. draw_prot_P21675
   212.675 prot_pool → prot_P21675  (extracellular)
   Genes: TAF1

498. draw_prot_P21802
   92.0242 prot_pool → prot_P21802  (extracellular)
   Genes: FGFR2

499. draw_prot_P21912
   31.6295 prot_pool → prot_P21912  (extracellular)
   Genes: SDHB

500. draw_prot_P21953
   43.1221 prot_pool → prot_P21953  (extracellular)
   Genes: BCKDHB

501. draw_prot_P21964
   30.0368 prot_pool → prot_P21964  (extracellular)
   Genes: COMT

502. draw_prot_P22033
   83.1337 prot_pool → prot_P22033  (extracellular)
   Genes: MMUT

503. draw_prot_P22083
   59.0837 prot_pool → prot_P22083  (extracellular)
   Genes: FUT4

504. draw_prot_P22102
   107.766 prot_pool → prot_P22102  (extracellular)
   Genes: GART

505. draw_prot_P22234
   47.0787 prot_pool → prot_P22234  (extracellular)
   Genes: PAICS

506. draw_prot_P22304
   61.8726 prot_pool → prot_P22304  (extracellular)
   Genes: IDS

507. draw_prot_P22307
   58.993 prot_pool → prot_P22307  (extracellular)
   Genes: SCP2

508. draw_prot_P22309
   59.5909 prot_pool → prot_P22309  (extracellular)
   Genes: UGT1A1

509. draw_prot_P22310
   60.0245 prot_pool → prot_P22310  (extracellular)
   Genes: UGT1A4

510. draw_prot_P22352
   25.552 prot_pool → prot_P22352  (extracellular)
   Genes: GPX3

511. draw_prot_P22392
   17.2978 prot_pool → prot_P22392  (extracellular)
   Genes: NME2

512. draw_prot_P22413
   104.923 prot_pool → prot_P22413  (extracellular)
   Genes: ENPP1

513. draw_prot_P22455
   87.954 prot_pool → prot_P22455  (extracellular)
   Genes: FGFR4

514. draw_prot_P22607
   87.709 prot_pool → prot_P22607  (extracellular)
   Genes: FGFR3

515. draw_prot_P22680
   57.6602 prot_pool → prot_P22680  (extracellular)
   Genes: CYP7A1

516. draw_prot_P22694
   40.6221 prot_pool → prot_P22694  (extracellular)
   Genes: PRKACB

517. draw_prot_P22695
   48.4425 prot_pool → prot_P22695  (extracellular)
   Genes: UQCRC2

518. draw_prot_P22830
   47.8618 prot_pool → prot_P22830  (extracellular)
   Genes: FECH

519. draw_prot_P23219
   68.6857 prot_pool → prot_P23219  (extracellular)
   Genes: PTGS1

520. draw_prot_P23368
   65.443 prot_pool → prot_P23368  (extracellular)
   Genes: ME2

521. draw_prot_P23378
   112.729 prot_pool → prot_P23378  (extracellular)
   Genes: GLDC

522. draw_prot_P23381
   53.1649 prot_pool → prot_P23381  (extracellular)
   Genes: WARS1

523. draw_prot_P23434
   18.8843 prot_pool → prot_P23434  (extracellular)
   Genes: GCSH

524. draw_prot_P23443
   59.139 prot_pool → prot_P23443  (extracellular)
   Genes: RPS6KB1

525. draw_prot_P23458
   133.276 prot_pool → prot_P23458  (extracellular)
   Genes: JAK1

526. draw_prot_P23467
   224.299 prot_pool → prot_P23467  (extracellular)
   Genes: PTPRB

527. draw_prot_P23468
   214.758 prot_pool → prot_P23468  (extracellular)
   Genes: PTPRD

528. draw_prot_P23469
   80.6409 prot_pool → prot_P23469  (extracellular)
   Genes: PTPRE

529. draw_prot_P23470
   162.002 prot_pool → prot_P23470  (extracellular)
   Genes: PTPRG

530. draw_prot_P23526
   47.7156 prot_pool → prot_P23526  (extracellular)
   Genes: AHCY

531. draw_prot_P23634
   137.919 prot_pool → prot_P23634  (extracellular)
   Genes: ATP2B4

532. draw_prot_P23677
   51.0085 prot_pool → prot_P23677  (extracellular)
   Genes: ITPKA

533. draw_prot_P23743
   82.6295 prot_pool → prot_P23743  (extracellular)
   Genes: DGKA

534. draw_prot_P23786
   73.7764 prot_pool → prot_P23786  (extracellular)
   Genes: CPT2

535. draw_prot_P23919
   23.8191 prot_pool → prot_P23919  (extracellular)
   Genes: DTYMK

536. draw_prot_P23921
   90.0691 prot_pool → prot_P23921  (extracellular)
   Genes: RRM1

537. draw_prot_P24310
   9.11744 prot_pool → prot_P24310  (extracellular)
   Genes: COX7A1

538. draw_prot_P24311
   9.16041 prot_pool → prot_P24311  (extracellular)
   Genes: COX7B

539. draw_prot_P24539
   28.9083 prot_pool → prot_P24539  (extracellular)
   Genes: ATP5PB

540. draw_prot_P24557
   60.5178 prot_pool → prot_P24557  (extracellular)
   Genes: TBXAS1

541. draw_prot_P24666
   18.0423 prot_pool → prot_P24666  (extracellular)
   Genes: ACP1

542. draw_prot_P24723
   77.8276 prot_pool → prot_P24723  (extracellular)
   Genes: PRKCH

543. draw_prot_P24752
   45.1992 prot_pool → prot_P24752  (extracellular)
   Genes: ACAT1

544. draw_prot_P24928
   217.175 prot_pool → prot_P24928  (extracellular)
   Genes: ENSG00000181222

545. draw_prot_P24941
   33.9292 prot_pool → prot_P24941  (extracellular)
   Genes: CDK2

546. draw_prot_P25325
   33.1782 prot_pool → prot_P25325  (extracellular)
   Genes: MPST

547. draw_prot_P25445
   37.7317 prot_pool → prot_P25445  (extracellular)
   Genes: FAS

548. draw_prot_P25705
   59.7502 prot_pool → prot_P25705  (extracellular)
   Genes: ATP5F1A

549. draw_prot_P25774
   37.4952 prot_pool → prot_P25774  (extracellular)
   Genes: CTSS

550. draw_prot_P26045
   103.989 prot_pool → prot_P26045  (extracellular)
   Genes: PTPN3

551. draw_prot_P26440
   46.319 prot_pool → prot_P26440  (extracellular)
   Genes: IVD

552. draw_prot_P26572
   50.878 prot_pool → prot_P26572  (extracellular)
   Genes: MGAT1

553. draw_prot_P26639
   83.4341 prot_pool → prot_P26639  (extracellular)
   Genes: TARS1

554. draw_prot_P26640
   140.475 prot_pool → prot_P26640  (extracellular)
   Genes: VARS1

555. draw_prot_P27037
   57.847 prot_pool → prot_P27037  (extracellular)
   Genes: ACVR2A

556. draw_prot_P27144
   25.2678 prot_pool → prot_P27144  (extracellular)
   Genes: AK4

557. draw_prot_P27361
   43.1352 prot_pool → prot_P27361  (extracellular)
   Genes: MAPK3

558. draw_prot_P27448
   84.4879 prot_pool → prot_P27448  (extracellular)
   Genes: MARK3

559. draw_prot_P27449
   15.7357 prot_pool → prot_P27449  (extracellular)
   Genes: ATP6V0C

560. draw_prot_P27469
   11.3212 prot_pool → prot_P27469  (extracellular)
   Genes: G0S2

561. draw_prot_P27707
   30.5182 prot_pool → prot_P27707  (extracellular)
   Genes: DCK

562. draw_prot_P27708
   242.982 prot_pool → prot_P27708  (extracellular)
   Genes: CAD

563. draw_prot_P27815
   98.1426 prot_pool → prot_P27815  (extracellular)
   Genes: PDE4A

564. draw_prot_P27986
   83.5975 prot_pool → prot_P27986  (extracellular)
   Genes: PIK3R1

565. draw_prot_P27987
   102.376 prot_pool → prot_P27987  (extracellular)
   Genes: ITPKB

566. draw_prot_P28330
   47.6551 prot_pool → prot_P28330  (extracellular)
   Genes: ACADL

567. draw_prot_P28331
   79.4669 prot_pool → prot_P28331  (extracellular)
   Genes: NDUFS1

568. draw_prot_P28340
   123.63 prot_pool → prot_P28340  (extracellular)
   Genes: POLD1

569. draw_prot_P28482
   41.3894 prot_pool → prot_P28482  (extracellular)
   Genes: MAPK1

570. draw_prot_P28562
   39.2976 prot_pool → prot_P28562  (extracellular)
   Genes: DUSP1

571. draw_prot_P28827
   163.681 prot_pool → prot_P28827  (extracellular)
   Genes: PTPRM

572. draw_prot_P28838
   56.1658 prot_pool → prot_P28838  (extracellular)
   Genes: LAP3

573. draw_prot_P29074
   105.91 prot_pool → prot_P29074  (extracellular)
   Genes: PTPN4

574. draw_prot_P29218
   30.1885 prot_pool → prot_P29218  (extracellular)
   Genes: IMPA1

575. draw_prot_P29317
   108.265 prot_pool → prot_P29317  (extracellular)
   Genes: EPHA2

576. draw_prot_P29323
   117.492 prot_pool → prot_P29323  (extracellular)
   Genes: EPHB2

577. draw_prot_P29350
   67.5603 prot_pool → prot_P29350  (extracellular)
   Genes: PTPN6

578. draw_prot_P29401
   67.8771 prot_pool → prot_P29401  (extracellular)
   Genes: TKT

579. draw_prot_P29597
   133.649 prot_pool → prot_P29597  (extracellular)
   Genes: TYK2

580. draw_prot_P30038
   61.7189 prot_pool → prot_P30038  (extracellular)
   Genes: ALDH4A1

581. draw_prot_P30041
   25.0347 prot_pool → prot_P30041  (extracellular)
   Genes: PRDX6

582. draw_prot_P30043
   22.1192 prot_pool → prot_P30043  (extracellular)
   Genes: BLVRB

583. draw_prot_P30044
   22.0862 prot_pool → prot_P30044  (extracellular)
   Genes: PRDX5

584. draw_prot_P30048
   27.6924 prot_pool → prot_P30048  (extracellular)
   Genes: PRDX3

585. draw_prot_P30049
   17.4898 prot_pool → prot_P30049  (extracellular)
   Genes: ATP5F1D

586. draw_prot_P30084
   31.3871 prot_pool → prot_P30084  (extracellular)
   Genes: ECHS1

587. draw_prot_P30085
   22.2221 prot_pool → prot_P30085  (extracellular)
   Genes: CMPK1

588. draw_prot_P30153
   65.3081 prot_pool → prot_P30153  (extracellular)
   Genes: PPP2R1A

589. draw_prot_P30154
   66.213 prot_pool → prot_P30154  (extracellular)
   Genes: PPP2R1B

590. draw_prot_P30291
   71.597 prot_pool → prot_P30291  (extracellular)
   Genes: WEE1

591. draw_prot_P30304
   59.0863 prot_pool → prot_P30304  (extracellular)
   Genes: CDC25A

592. draw_prot_P30305
   64.9872 prot_pool → prot_P30305  (extracellular)
   Genes: CDC25B

593. draw_prot_P30307
   53.3642 prot_pool → prot_P30307  (extracellular)
   Genes: CDC25C

594. draw_prot_P30519
   36.0324 prot_pool → prot_P30519  (extracellular)
   Genes: HMOX2

595. draw_prot_P30520
   50.0967 prot_pool → prot_P30520  (extracellular)
   Genes: ADSS2

596. draw_prot_P30530
   98.3351 prot_pool → prot_P30530  (extracellular)
   Genes: AXL

597. draw_prot_P30566
   54.8889 prot_pool → prot_P30566  (extracellular)
   Genes: ADSL

598. draw_prot_P30793
   27.9029 prot_pool → prot_P30793  (extracellular)
   Genes: GCH1

599. draw_prot_P30837
   57.2056 prot_pool → prot_P30837  (extracellular)
   Genes: ALDH1B1

600. draw_prot_P30876
   133.895 prot_pool → prot_P30876  (extracellular)
   Genes: POLR2B

601. draw_prot_P31040
   72.6908 prot_pool → prot_P31040  (extracellular)
   Genes: SDHA

602. draw_prot_P31153
   43.6602 prot_pool → prot_P31153  (extracellular)
   Genes: MAT2A

603. draw_prot_P31321
   43.0725 prot_pool → prot_P31321  (extracellular)
   Genes: PRKAR1B

604. draw_prot_P31327
   164.938 prot_pool → prot_P31327  (extracellular)
   Genes: CPS1

605. draw_prot_P31350
   44.8772 prot_pool → prot_P31350  (extracellular)
   Genes: RRM2

606. draw_prot_P31749
   55.6857 prot_pool → prot_P31749  (extracellular)
   Genes: AKT1

607. draw_prot_P31751
   55.7682 prot_pool → prot_P31751  (extracellular)
   Genes: AKT2

608. draw_prot_P31930
   52.6454 prot_pool → prot_P31930  (extracellular)
   Genes: UQCRC1

609. draw_prot_P31937
   35.3287 prot_pool → prot_P31937  (extracellular)
   Genes: HIBADH

610. draw_prot_P31939
   64.6153 prot_pool → prot_P31939  (extracellular)
   Genes: ATIC

611. draw_prot_P32004
   140.001 prot_pool → prot_P32004  (extracellular)
   Genes: L1CAM

612. draw_prot_P32019
   112.851 prot_pool → prot_P32019  (extracellular)
   Genes: INPP5B

613. draw_prot_P32119
   21.8916 prot_pool → prot_P32119  (extracellular)
   Genes: PRDX2

614. draw_prot_P32189
   61.244 prot_pool → prot_P32189  (extracellular)
   Genes: GK

615. draw_prot_P32320
   16.1845 prot_pool → prot_P32320  (extracellular)
   Genes: CDA

616. draw_prot_P32321
   20.0158 prot_pool → prot_P32321  (extracellular)
   Genes: DCTD

617. draw_prot_P32322
   33.3605 prot_pool → prot_P32322  (extracellular)
   Genes: PYCR1

618. draw_prot_P32929
   44.5076 prot_pool → prot_P32929  (extracellular)
   Genes: CTH

619. draw_prot_P33121
   77.9426 prot_pool → prot_P33121  (extracellular)
   Genes: ACSL1

620. draw_prot_P33316
   26.5631 prot_pool → prot_P33316  (extracellular)
   Genes: DUT

621. draw_prot_P33527
   171.59 prot_pool → prot_P33527  (extracellular)
   Genes: ABCC1

622. draw_prot_P33897
   82.9364 prot_pool → prot_P33897  (extracellular)
   Genes: ABCD1

623. draw_prot_P33908
   72.9678 prot_pool → prot_P33908  (extracellular)
   Genes: MAN1A1

624. draw_prot_P33981
   97.0714 prot_pool → prot_P33981  (extracellular)
   Genes: TTK

625. draw_prot_P34059
   58.0256 prot_pool → prot_P34059  (extracellular)
   Genes: GALNS

626. draw_prot_P34896
   53.0821 prot_pool → prot_P34896  (extracellular)
   Genes: SHMT1

627. draw_prot_P34897
   55.9926 prot_pool → prot_P34897  (extracellular)
   Genes: SHMT2

628. draw_prot_P34925
   67.5067 prot_pool → prot_P34925  (extracellular)
   Genes: RYK

629. draw_prot_P34949
   46.6555 prot_pool → prot_P34949  (extracellular)
   Genes: MPI

630. draw_prot_P35269
   58.2398 prot_pool → prot_P35269  (extracellular)
   Genes: GTF2F1

631. draw_prot_P35270
   28.0483 prot_pool → prot_P35270  (extracellular)
   Genes: SPR

632. draw_prot_P35475
   72.6695 prot_pool → prot_P35475  (extracellular)
   Genes: IDUA

633. draw_prot_P35503
   60.3378 prot_pool → prot_P35503  (extracellular)
   Genes: UGT1A3

634. draw_prot_P35520
   60.586 prot_pool → prot_P35520  (extracellular)
   Genes: CBS

635. draw_prot_P35573
   174.762 prot_pool → prot_P35573  (extracellular)
   Genes: AGL

636. draw_prot_P35610
   64.7338 prot_pool → prot_P35610  (extracellular)
   Genes: SOAT1

637. draw_prot_P35658
   213.618 prot_pool → prot_P35658  (extracellular)
   Genes: NUP214

638. draw_prot_P35790
   52.2486 prot_pool → prot_P35790  (extracellular)
   Genes: CHKA

639. draw_prot_P35813
   42.4473 prot_pool → prot_P35813  (extracellular)
   Genes: PPM1A

640. draw_prot_P35914
   34.3598 prot_pool → prot_P35914  (extracellular)
   Genes: HMGCL

641. draw_prot_P36507
   44.4238 prot_pool → prot_P36507  (extracellular)
   Genes: MAP2K2

642. draw_prot_P36542
   32.9958 prot_pool → prot_P36542  (extracellular)
   Genes: ATP5F1C

643. draw_prot_P36543
   26.1451 prot_pool → prot_P36543  (extracellular)
   Genes: ATP6V1E1

644. draw_prot_P36551
   50.1515 prot_pool → prot_P36551  (extracellular)
   Genes: CPOX

645. draw_prot_P36871
   61.4485 prot_pool → prot_P36871  (extracellular)
   Genes: PGM1

646. draw_prot_P36873
   36.9834 prot_pool → prot_P36873  (extracellular)
   Genes: PPP1CC

647. draw_prot_P36894
   60.197 prot_pool → prot_P36894  (extracellular)
   Genes: BMPR1A

648. draw_prot_P36896
   56.8061 prot_pool → prot_P36896  (extracellular)
   Genes: ACVR1B

649. draw_prot_P36897
   55.9593 prot_pool → prot_P36897  (extracellular)
   Genes: TGFBR1

650. draw_prot_P36954
   14.5231 prot_pool → prot_P36954  (extracellular)
   Genes: POLR2I

651. draw_prot_P36956
   121.675 prot_pool → prot_P36956  (extracellular)
   Genes: SREBF1

652. draw_prot_P36957
   48.755 prot_pool → prot_P36957  (extracellular)
   Genes: DLST

653. draw_prot_P36969
   22.1745 prot_pool → prot_P36969  (extracellular)
   Genes: GPX4

654. draw_prot_P37173
   64.5671 prot_pool → prot_P37173  (extracellular)
   Genes: TGFBR2

655. draw_prot_P37198
   53.2543 prot_pool → prot_P37198  (extracellular)
   Genes: NUP62

656. draw_prot_P37268
   48.1149 prot_pool → prot_P37268  (extracellular)
   Genes: FDFT1

657. draw_prot_P37287
   54.1261 prot_pool → prot_P37287  (extracellular)
   Genes: PIGA

658. draw_prot_P37837
   37.5398 prot_pool → prot_P37837  (extracellular)
   Genes: TALDO1

659. draw_prot_P38117
   27.8433 prot_pool → prot_P38117  (extracellular)
   Genes: ETFB

660. draw_prot_P38571
   45.4185 prot_pool → prot_P38571  (extracellular)
   Genes: LIPA

661. draw_prot_P38606
   68.3035 prot_pool → prot_P38606  (extracellular)
   Genes: ATP6V1A

662. draw_prot_P39656
   50.8003 prot_pool → prot_P39656  (extracellular)
   Genes: DDOST

663. draw_prot_P40261
   29.5737 prot_pool → prot_P40261  (extracellular)
   Genes: NNMT

664. draw_prot_P40925
   36.4258 prot_pool → prot_P40925  (extracellular)
   Genes: MDH1

665. draw_prot_P40926
   35.5029 prot_pool → prot_P40926  (extracellular)
   Genes: MDH2

666. draw_prot_P40937
   38.4962 prot_pool → prot_P40937  (extracellular)
   Genes: RFC5

667. draw_prot_P40939
   82.9988 prot_pool → prot_P40939  (extracellular)
   Genes: HADHA

668. draw_prot_P41227
   26.4583 prot_pool → prot_P41227  (extracellular)
   Genes: NAA10

669. draw_prot_P41236
   23.015 prot_pool → prot_P41236  (extracellular)
   Genes: PPP1R2

670. draw_prot_P41240
   50.7038 prot_pool → prot_P41240  (extracellular)
   Genes: CSK

671. draw_prot_P41247
   27.9802 prot_pool → prot_P41247  (extracellular)
   Genes: PNPLA4

672. draw_prot_P41250
   83.1648 prot_pool → prot_P41250  (extracellular)
   Genes: GARS1

673. draw_prot_P41252
   144.496 prot_pool → prot_P41252  (extracellular)
   Genes: IARS1

674. draw_prot_P41279
   52.9242 prot_pool → prot_P41279  (extracellular)
   Genes: MAP3K8

675. draw_prot_P41743
   68.2618 prot_pool → prot_P41743  (extracellular)
   Genes: PRKCI

676. draw_prot_P42126
   32.8158 prot_pool → prot_P42126  (extracellular)
   Genes: ECI1

677. draw_prot_P42285
   117.804 prot_pool → prot_P42285  (extracellular)
   Genes: MTREX

678. draw_prot_P42330
   36.8529 prot_pool → prot_P42330  (extracellular)
   Genes: AKR1C3

679. draw_prot_P42336
   124.283 prot_pool → prot_P42336  (extracellular)
   Genes: PIK3CA

680. draw_prot_P42338
   122.761 prot_pool → prot_P42338  (extracellular)
   Genes: PIK3CB

681. draw_prot_P42356
   236.829 prot_pool → prot_P42356  (extracellular)
   Genes: PI4KA

682. draw_prot_P42680
   73.5803 prot_pool → prot_P42680  (extracellular)
   Genes: TEC

683. draw_prot_P42684
   128.342 prot_pool → prot_P42684  (extracellular)
   Genes: ABL2

684. draw_prot_P42765
   41.9238 prot_pool → prot_P42765  (extracellular)
   Genes: ACAA2

685. draw_prot_P42898
   74.5958 prot_pool → prot_P42898  (extracellular)
   Genes: MTHFR

686. draw_prot_P43034
   46.6375 prot_pool → prot_P43034  (extracellular)
   Genes: PAFAH1B1

687. draw_prot_P43155
   70.8571 prot_pool → prot_P43155  (extracellular)
   Genes: CRAT

688. draw_prot_P43234
   35.9573 prot_pool → prot_P43234  (extracellular)
   Genes: CTSO

689. draw_prot_P43235
   36.9656 prot_pool → prot_P43235  (extracellular)
   Genes: CTSK

690. draw_prot_P43251
   61.1323 prot_pool → prot_P43251  (extracellular)
   Genes: BTD

691. draw_prot_P43304
   80.852 prot_pool → prot_P43304  (extracellular)
   Genes: GPD2

692. draw_prot_P43353
   51.8393 prot_pool → prot_P43353  (extracellular)
   Genes: ALDH3B1

693. draw_prot_P43378
   68.0193 prot_pool → prot_P43378  (extracellular)
   Genes: PTPN9

694. draw_prot_P43405
   72.0654 prot_pool → prot_P43405  (extracellular)
   Genes: SYK

695. draw_prot_P43490
   55.5203 prot_pool → prot_P43490  (extracellular)
   Genes: NAMPT

696. draw_prot_P45954
   47.4849 prot_pool → prot_P45954  (extracellular)
   Genes: ACADSB

697. draw_prot_P45983
   48.2952 prot_pool → prot_P45983  (extracellular)
   Genes: MAPK8

698. draw_prot_P45984
   48.1387 prot_pool → prot_P45984  (extracellular)
   Genes: MAPK9

699. draw_prot_P45985
   44.2874 prot_pool → prot_P45985  (extracellular)
   Genes: MAP2K4

700. draw_prot_P46019
   138.407 prot_pool → prot_P46019  (extracellular)
   Genes: PHKA2

701. draw_prot_P46734
   39.3181 prot_pool → prot_P46734  (extracellular)
   Genes: MAP2K3

702. draw_prot_P46926
   32.6681 prot_pool → prot_P46926  (extracellular)
   Genes: GNPDA1

703. draw_prot_P46976
   39.3834 prot_pool → prot_P46976  (extracellular)
   Genes: GYG1

704. draw_prot_P46977
   80.5288 prot_pool → prot_P46977  (extracellular)
   Genes: STT3A

705. draw_prot_P47895
   56.1078 prot_pool → prot_P47895  (extracellular)
   Genes: ALDH1A3

706. draw_prot_P47897
   87.7978 prot_pool → prot_P47897  (extracellular)
   Genes: QARS1

707. draw_prot_P47985
   29.6678 prot_pool → prot_P47985  (extracellular)
   Genes: UQCRFS1

708. draw_prot_P48029
   70.5221 prot_pool → prot_P48029  (extracellular)
   Genes: SLC6A8

709. draw_prot_P48047
   23.2771 prot_pool → prot_P48047  (extracellular)
   Genes: ATP5PO

710. draw_prot_P48060
   30.3656 prot_pool → prot_P48060  (extracellular)
   Genes: GLIPR1

711. draw_prot_P48163
   64.149 prot_pool → prot_P48163  (extracellular)
   Genes: ME1

712. draw_prot_P48200
   105.043 prot_pool → prot_P48200  (extracellular)
   Genes: IREB2

713. draw_prot_P48201
   14.693 prot_pool → prot_P48201  (extracellular)
   Genes: ATP5MC3

714. draw_prot_P48426
   46.2241 prot_pool → prot_P48426  (extracellular)
   Genes: PIP4K2A

715. draw_prot_P48449
   83.308 prot_pool → prot_P48449  (extracellular)
   Genes: LSS

716. draw_prot_P48454
   58.1288 prot_pool → prot_P48454  (extracellular)
   Genes: PPP3CC

717. draw_prot_P48506
   72.7651 prot_pool → prot_P48506  (extracellular)
   Genes: GCLC

718. draw_prot_P48507
   30.7268 prot_pool → prot_P48507  (extracellular)
   Genes: GCLM

719. draw_prot_P48637
   52.3844 prot_pool → prot_P48637  (extracellular)
   Genes: GSS

720. draw_prot_P48651
   55.527 prot_pool → prot_P48651  (extracellular)
   Genes: PTDSS1

721. draw_prot_P48728
   43.9457 prot_pool → prot_P48728  (extracellular)
   Genes: AMT

722. draw_prot_P48729
   38.9144 prot_pool → prot_P48729  (extracellular)
   Genes: CSNK1A1

723. draw_prot_P48730
   47.3297 prot_pool → prot_P48730  (extracellular)
   Genes: CSNK1D

724. draw_prot_P48735
   50.9088 prot_pool → prot_P48735  (extracellular)
   Genes: IDH2

725. draw_prot_P48775
   47.8709 prot_pool → prot_P48775  (extracellular)
   Genes: TDO2

726. draw_prot_P49005
   51.289 prot_pool → prot_P49005  (extracellular)
   Genes: POLD2

727. draw_prot_P49137
   45.5675 prot_pool → prot_P49137  (extracellular)
   Genes: MAPKAPK2

728. draw_prot_P49189
   53.8013 prot_pool → prot_P49189  (extracellular)
   Genes: ALDH9A1

729. draw_prot_P49247
   33.2687 prot_pool → prot_P49247  (extracellular)
   Genes: RPIA

730. draw_prot_P49327
   273.425 prot_pool → prot_P49327  (extracellular)
   Genes: FASN

731. draw_prot_P49336
   53.2833 prot_pool → prot_P49336  (extracellular)
   Genes: CDK8

732. draw_prot_P49366
   40.9702 prot_pool → prot_P49366  (extracellular)
   Genes: DHPS

733. draw_prot_P49411
   49.541 prot_pool → prot_P49411  (extracellular)
   Genes: TUFM

734. draw_prot_P49419
   58.4865 prot_pool → prot_P49419  (extracellular)
   Genes: ALDH7A1

735. draw_prot_P49441
   43.9975 prot_pool → prot_P49441  (extracellular)
   Genes: INPP1

736. draw_prot_P49448
   61.4334 prot_pool → prot_P49448  (extracellular)
   Genes: GLUD2

737. draw_prot_P49585
   41.7306 prot_pool → prot_P49585  (extracellular)
   Genes: PCYT1A

738. draw_prot_P49588
   106.809 prot_pool → prot_P49588  (extracellular)
   Genes: AARS1

739. draw_prot_P49589
   85.4724 prot_pool → prot_P49589  (extracellular)
   Genes: CARS1

740. draw_prot_P49591
   58.7766 prot_pool → prot_P49591  (extracellular)
   Genes: SARS1

741. draw_prot_P49593
   49.8305 prot_pool → prot_P49593  (extracellular)
   Genes: PPM1F

742. draw_prot_P49619
   89.1232 prot_pool → prot_P49619  (extracellular)
   Genes: DGKG

743. draw_prot_P49641
   130.538 prot_pool → prot_P49641  (extracellular)
   Genes: MAN2A2

744. draw_prot_P49674
   47.3147 prot_pool → prot_P49674  (extracellular)
   Genes: CSNK1E

745. draw_prot_P49748
   70.3895 prot_pool → prot_P49748  (extracellular)
   Genes: ACADVL

746. draw_prot_P49753
   53.2181 prot_pool → prot_P49753  (extracellular)
   Genes: ACOT2

747. draw_prot_P49759
   57.2901 prot_pool → prot_P49759  (extracellular)
   Genes: CLK1

748. draw_prot_P49760
   60.0897 prot_pool → prot_P49760  (extracellular)
   Genes: CLK2

749. draw_prot_P49761
   73.5145 prot_pool → prot_P49761  (extracellular)
   Genes: CLK3

750. draw_prot_P49790
   153.937 prot_pool → prot_P49790  (extracellular)
   Genes: NUP153

751. draw_prot_P49792
   358.195 prot_pool → prot_P49792  (extracellular)
   Genes: RANBP2

752. draw_prot_P49821
   50.8166 prot_pool → prot_P49821  (extracellular)
   Genes: NDUFV1

753. draw_prot_P49842
   40.9157 prot_pool → prot_P49842  (extracellular)
   Genes: WHR1

754. draw_prot_P49902
   64.9691 prot_pool → prot_P49902  (extracellular)
   Genes: NT5C2

755. draw_prot_P49914
   23.2555 prot_pool → prot_P49914  (extracellular)
   Genes: MTHFS

756. draw_prot_P49915
   76.7146 prot_pool → prot_P49915  (extracellular)
   Genes: GMPS

757. draw_prot_P49961
   57.9637 prot_pool → prot_P49961  (extracellular)
   Genes: ENTPD1

758. draw_prot_P50135
   33.2947 prot_pool → prot_P50135  (extracellular)
   Genes: HNMT

759. draw_prot_P50213
   39.5914 prot_pool → prot_P50213  (extracellular)
   Genes: IDH3A

760. draw_prot_P50225
   34.165 prot_pool → prot_P50225  (extracellular)
   Genes: SULT1A1

761. draw_prot_P50336
   50.7651 prot_pool → prot_P50336  (extracellular)
   Genes: PPOX

762. draw_prot_P50416
   88.3669 prot_pool → prot_P50416  (extracellular)
   Genes: CPT1A